# De Novo Triacylglycerol Biosynthesis TG(20:0/10:0/i-22:0) (PW142177)

Organism: Mus musculus
Category: Metabolic
Propagated by homology from PW034518

## Summary
A triglyceride (TG, triacylglycerol, TAG, or triacylglyceride) is an ester derived from glycerol and three fatty acids. Triglycerides are the main constituents of body fat in humans and other animals, as well as vegetable fat. They are also present in the blood to enable the bidirectional transference of adipose fat and blood glucose from the liver, and are a major component of human skin oils. (Wikipedia) De novo biosynthesis of triglycerides is also known as the phosphatidic acid pathway, and it is mainly associated with the liver and adipose tissue. All membrane-localized enzymes are coloured dark green in the image. First, dihydroxyacetone phosphate (or glycerone phosphate) from glycolysis is used by the cytosolic enzyme glycerol-3-phosphate dehydrogenase [NAD(+)] to synthesize sn-glycerol 3-phosphate. Second, the mitochondrial outer membrane enzyme glycerol-3-phosphate acyltransferase esterifies an acyl-group to the sn-1 position of sn-glycerol 3-phosphate to form 1-acyl-sn-glycerol 3-phosphate (lysophosphatidic acid or LPA). The next three steps are localized to the endoplasmic reticulum membrane. The enzyme 1-acyl-sn-glycerol-3-phosphate acyltransferase converts LPA into phosphatidic acid (1,2-diacyl-sn-glycerol 3-phosphate) by esterifying an acyl-group to the sn-2 position of the glycerol backbone. Next, magnesium-dependent phosphatidate phosphatase catalyzes the conversion of phosphatidic acid into diacylglycerol. Last, the enzyme diacylglycerol O-acyltransferase synthesizes triacylglycerol from diacylglycerol and a fatty acyl-CoA.

## Reactions among these elements
1. Dihydroxyacetone phosphate + NADH => Glycerol 3-phosphate + NAD; catalysed by Glycerol-3-phosphate dehydrogenase [NAD(+)], cytoplasmic (Gpd1)
2. Eicosanoyl-CoA + Glycerol 3-phosphate => Coenzyme A + LysoPA(20:0/0:0); catalysed by Glycerol-3-phosphate acyltransferase (Gpam)
3. LysoPA(20:0/0:0) + Decanoyl-CoA => Coenzyme A + PA(20:0/10:0); catalysed by 1-Acyl-sn-glycerol-3-phosphate acyltransferase (Agpat2)
4. PA(20:0/10:0) + Water => DG(20:0/10:0/0:0) + Phosphate; catalysed by Phosphatidate phosphatase (Lpin1)
5. DG(20:0/10:0/0:0) + Isodocosanoyl-CoA => TG(20:0/10:0/i-22:0) + Coenzyme A; catalysed by Diacylglycerol O-acyltransferase

## Proteins
Glycerol-3-phosphate dehydrogenase [NAD(+)], cytoplasmic (Gpd1, P13707); Glycerol-3-phosphate dehydrogenase [NAD(+)], cytoplasmic (Gpd1, Q5DTS5); Glycerol-3-phosphate acyltransferase; 1-acyl-sn-glycerol-3-phosphate acyltransferase

## Genes in the diagram
Gpam, Agpat1, Lpin1, Dgat1

## Metabolites
Coenzyme A; Decanoyl-CoA; DG(20:0/10:0/0:0); Dihydroxyacetone phosphate; Eicosanoyl-CoA; Glycerol 3-phosphate; Hydrogen Ion; Isodocosanoyl-CoA; LysoPA(20:0/0:0); NAD; NADH; PA(20:0/10:0); Phosphate; TG(20:0/10:0/i-22:0); Water